A KEGG organism pathway
Organism: Staphylococcus sp. NRL 16/872 (Prokaryotes > Bacteria > Bacilli > Staphylococcus)
Derived from the reference map by orthology, which does not show that the pathway is active here.
Only part of this genome's gene assignments is listed here.

## Interactions and regulation (reference wiring, genes placed by orthology)
* dltC binds D-Alanine.

## Genes
* dltA (MT340_009740): D-alanine--poly(phosphoribitol) ligase subunit 1 [K03367; EC 6.1.1.13]
* dltC (MT340_009730): D-alanine--poly(phosphoribitol) ligase subunit 2 [K14188; EC 6.1.1.13]

Name of this pathway: Cationic antimicrobial peptide (CAMP) resistance - Staphylococcus sp. NRL 16/872
KEGG pathway staz01503
Class: Human Diseases > Drug resistance: antimicrobial
